One subsystem of EMBL GEMs Didymococcus colitermitum TAV2, a genome-scale metabolic model of Didymococcus colitermitum TAV2: 3 reactions and 1 gene.
The model file names no subsystems; reactions are grouped by the subsystem or pathway that their identifiers have in BiGG, VMH, KEGG or MetaCyc, so a group may be only a fragment of its pathway.

1. Quinon:iron(III) oxidoreductase
   2 Fe3+ [extracellular space] + Ubiquinol [cytosol] => 2 Fe2+ [extracellular space] + 2 H+ [extracellular space] + Ubiquinone [cytosol]

2. Ferredoxin NADPH linked hydrogenase
   2 H2 + Nicotinamide adenine dinucleotide phosphate + Ferredoxin (oxidized form 4:2) <=> 3 H+ + Nicotinamide adenine dinucleotide phosphate - reduced + Ferredoxin (reduced form 4:2)  (cytosol)

3. NADH dehydrogenase
   3 H+ [cytosol] + Nicotinamide adenine dinucleotide - reduced [cytosol] + Ubiquinone [cytosol] => Nicotinamide adenine dinucleotide [cytosol] + 2 H+ [extracellular space] + Ubiquinol [cytosol]
   Genes: WP_052362054.1

Subsystem: Energy Metabolism